AGORA2 Lactococcus garvieae ATCC 49156, a genome-scale metabolic model of Lactococcus garvieae ATCC 49156: subsystems with one or two reactions
Reactions are grouped by the subsystem they have in other AGORA2 strains.

Benzoate degradation
- 2-Hydroxymuconate ⇌ 4-Oxalocrotonate in the cytoplasm. 4-oxalocrotonate tautomerase (EC 5.3.2.6), encoded by g.26658.CDS.1884.

Tryptophan metabolism
- 2 Acetyl-CoA ⇌ Acetoacetyl-CoA + CoA in the cytoplasm. Acetyl Coenzyme A C-Acetyltransferase (EC 2.3.1.9), encoded by g.26658.CDS.901 or g.26658.CDS.1612 or g.26658.CDS.1563 or g.26658.CDS.1624 or g.26658.CDS.396 or g.26658.CDS.452 or g.26658.CDS.3 or g.26658.CDS.1002 or g.26658.CDS.1135 or g.26658.CDS.1225 or g.26658.CDS.116 or g.26658.CDS.1440 or g.26658.CDS.1413 or g.26658.CDS.1612 or g.26658.CDS.901 or g.26658.CDS.1624 or g.26658.CDS.1563 or g.26658.CDS.452 or g.26658.CDS.396 or g.26658.CDS.3 or g.26658.CDS.116 or g.26658.CDS.1440 or g.26658.CDS.1413 or g.26658.CDS.1225 or g.26658.CDS.1135 or g.26658.CDS.1002.

Butanoate metabolism
- (S)-2-Acetolactate + H+ → (R)-Acetoin + CO2 in the cytoplasm. acetolactate decarboxylase (EC 4.1.1.5), encoded by g.26658.CDS.322 or g.26658.CDS.830.
- (R)-Acetoin + CoA + NAD+ ⇌ Acetaldehyde + Acetyl-CoA + H+ + NADH in the cytoplasm. acetoin dehydrogenase complex (EC 2.3.1.190), encoded by g.26658.CDS.932 and g.26658.CDS.151 and g.26658.CDS.360 and g.26658.CDS.359.

Biotin metabolism
- Holocarboxylase (biotin covalent bound to Lys residue of apoC) + ATP + Bicarbonate → ADP + Carboxybiotin-carboxyl-carrier protein + H+ + phosphate in the cytoplasm. biotin-carboxyl-carrier-protein:carbon-dioxide ligase (ADP-forming), encoded by g.26658.CDS.657 and unknown gene and g.26658.CDS.149 and g.26658.CDS.1500.
- Biocytin + H2O → Biotin + L-lysine in the cytoplasm. Biotinidase (Biotin) (EC 3.5.1.12), encoded by g.26658.CDS.955.

Heme synthesis
- Coproporphyrinogen III + 2 H+ + O2 → 2 CO2 + 2 H2O + Protoporphyrinogen IX in the cytoplasm. Coproporphyrinogen Oxidase (O2 Required) (EC 1.3.3.3), encoded by g.26658.CDS.1410.
- Fe2+ + Protoporphyrin → 2 H+ + Protoheme in the cytoplasm. Ferrochelatase, Cytosol, encoded by g.26658.CDS.1571.

Lysine metabolism
- meso-2,6-Diaminoheptanedioate + H+ → CO2 + L-lysine in the cytoplasm. diaminopimelate decarboxylase (EC 4.1.1.20), encoded by 420889.6.1849_21.peg or 420889.6.241_21.peg.

Others
- NG,NG-Dimethyl-L-arginine + H2O ⇌ L-citrulline + Dimethylamine in the cytoplasm. NG,NG-Dimethyl-L-arginine dimethylamidohydrolase (EC 3.5.3.18), encoded by g.26658.CDS.1846.
- H2O + Peptide-L-methionine + Oxidized thioredoxin ⇌ Peptide-L-methionine (R)-S-oxide + Reduced thioredoxin in the cytoplasm. Peptide-methionine thioredoxin-disulfide S-oxidoreductase, encoded by g.26658.CDS.1881.

Histidine metabolism
- N-Formimidoyl-L-glutamate + H2O + H+ → Formamide + L-glutamate in the cytoplasm. formimidoylglutamase (EC 3.5.3.8), encoded by g.26658.CDS.1636.

Nucleotide sugar metabolism
- dTTP + D-Glucose 1-phosphate + H+ → dTDP-glucose(2-) + Diphosphate in the cytoplasm. Glucose-1-Phosphate Thymidylyltransferase (EC 2.7.7.24), encoded by g.26658.CDS.575.
- dTDP-glucose(2-) → dTDP-4-dehydro-6-deoxy-alpha-D-glucose(2-) + H2O in the cytoplasm. DTDPglucose 4, 6-Dehydratase (EC 4.2.1.46), encoded by g.26658.CDS.815.

Ascorbate and aldarate metabolism
- D-Galactarate → 5-Dehydro-4-deoxy-D-glucarate + H2O in the cytoplasm. galactarate dehydratase (EC 4.2.1.42), encoded by g.26658.CDS.815.

tRNA Charging
- ATP + L-glutamate + tRNA (Glu) → AMP + L-Glutamyl-tRNA(Glu) + Diphosphate in the cytoplasm. Glutamyl-tRNA synthetase (EC 6.1.1.17), encoded by g.26658.CDS.64.

Tetrahydrobiopterin metabolism
- GTP + H2O → 7,8-dihydroneopterin 3-triphosphate(4-) + Formate + H+ in the cytoplasm. GTP Cyclohydrolase I (EC 3.5.4.16), encoded by 420889.6.1022_1.peg.

Miscellaneous
- CO2 + H2O ⇌ H+ + Bicarbonate in the cytoplasm. Carboxylic Acid Dissociation (EC 4.2.1.1), no gene assigned.

Selenoamino acid metabolism
- H2O + selenomethionine ⇌ 2-Oxobutanoate + Methaneselenol + Ammonium in the cytoplasm. Cystathionine Gamma-Lyase (EC 4.4.1.1), encoded by 420889.6.979.peg.

Lipopolysaccharide biosynthesis
- CTP + 3-Deoxy-D-manno-2-octulosonate → CMP-3-deoxy-D-manno-octulosonate + Diphosphate in the cytoplasm. 3-deoxy-manno-octulosonate cytidylyltransferase (EC 2.7.7.38), encoded by g.26658.CDS.1895.
- dTDP-4-dehydro-6-deoxy-L-mannose(2-) + H+ + NADPH ⇌ dTDP-L-rhamnose + NADP+ in the cytoplasm. dTDP-4-dehydrorhamnose reductase, reversible (EC 1.1.1.133), encoded by g.26658.CDS.94 or g.26658.CDS.205 or g.26658.CDS.205 or g.26658.CDS.94.

O-glycan degradation
- GT1b + H2O → N-acetylneuraminate + GD1b in the cytoplasm. Sialidase, Cytosol (Neu2), encoded by g.26658.CDS.28 or g.26658.CDS.785 or g.26658.CDS.654.

Unassigned
- H+ + Oxaloacetate → CO2 + Pyruvate in the cytoplasm. Oxaloacetate Decarboxylase (EC 1.1.1.38, 1.1.1.40, 4.1.1.-, 4.1.1.3), encoded by g.26658.CDS.733.
- ATP + D-glycerate → 3-Phospho-D-glycerate + ADP + H+ in the cytoplasm. ATP:(R)-Glycerate 3-Phosphotransferase Ec:2.7.1.31, encoded by g.26658.CDS.886 or g.26658.CDS.351.

Oxidative phosphorylation
- H2O + Diphosphate → H+ + 2 phosphate in the cytoplasm. Inorganic Diphosphatase (EC 3.6.1.1), encoded by g.26658.CDS.610.

Vitamin A metabolism
- NAD+ + All-trans-Retinol ⇌ H+ + NADH + All-trans-Retinal in the cytoplasm. Retinol Dehydrogenase (All-Trans) (EC 1.1.1.1, 1.1.1.105), encoded by g.26658.CDS.536 or g.26658.CDS.1419 or g.26658.CDS.991 or g.26658.CDS.1038 or g.26658.CDS.1591.

Lipoate metabolism
- ATP + Lipoate ⇌ lipoyl-AMP(1-) + Diphosphate in the cytoplasm. RE1944 (EC 2.3.1.65), encoded by g.26658.CDS.752.

ROS detoxification
- 2 H+ + 2 superoxide → Hydrogen peroxide + O2 in the cytoplasm. Superoxide Dismutase (EC 1.15.1.1), encoded by g.26658.CDS.388.
- Hydrogen peroxide + Reduced thioredoxin → 2 H2O + Oxidized thioredoxin in the cytoplasm. hydrogen peroxide reductase (thioredoxin) (EC 1.11.1.7), encoded by g.26658.CDS.115.

Plant polysaccharide degradation
- H2O + Sucrose → D-Fructose + D-glucose in the cytoplasm. sucrose hydrolyzing enzyme (EC 3.2.1.26), encoded by g.26658.CDS.395 or g.26658.CDS.419 or g.26658.CDS.66.

Sulfur metabolism
- H+ + NADPH + Oxidized thioredoxin ⇌ NADP+ + Reduced thioredoxin in the cytoplasm. Thioredoxin reductase (EC 1.8.1.9), encoded by g.26658.CDS.954 or g.26658.CDS.521.
- 2 Reduced glutathione + thiosulfate(2-) ⇌ Oxidized glutathione + Hydrogen sulfide + Sulfite in the cytoplasm. Thiosulfate thiol sulfurtransferase, encoded by g.26658.CDS.417 or g.26658.CDS.1535.

CoA catabolism
- N-[(R)-pantothenoyl]-L-cysteinate + ATP ⇌ N-((R)-4-Phosphopantothenoyl)-L-cysteine + ADP + H+ in the cytoplasm. ATP:Pantothenate 4-Phosphotransferase (EC 2.7.1.33), encoded by g.26658.CDS.1678.

Bile acid synthesis
- NAD+ + 5beta-cholestane-3alpha,7alpha,26-triol ⇌ H+ + NADH + 3alpha,7alpha-dihydroxy-5beta-cholestan-26-al in the cytoplasm. Alcohol Dehydrogenase Bile Acid Biosynthesis, encoded by g.26658.CDS.536 or g.26658.CDS.1419 or g.26658.CDS.1591 or g.26658.CDS.1038 or g.26658.CDS.991.